One subsystem of Gut microbiome atlas model msp_0247, a genome-scale metabolic model of [Clostridium] sp. 44 14 & CAG:277 (metagenomic species pangenome msp_0247): 8 reactions.
The model file names no subsystems; reactions are grouped by the subsystem or pathway that their identifiers have in BiGG, VMH, KEGG or MetaCyc, so a group may be only a fragment of its pathway.

- ATP + Ala-Ala + UDP-N-acetylmuramoyl-L-alanyl-D-glutamyl-L-lysine => ADP + Phosphate + H+ + UDP-N-acetylmuramoyl-L-alanyl-D-glutamyl-L-lysyl-D-alanyl-D-alanine in the cytosol. UDP-N-acetylmuramoyl-L-alanyl-D-glutamyl-L-lysine:alanyl-D-alanine (EC 6.3.2.10), no gene assigned.
- ATP + Ala-Ala + UDP-N-acetylmuramoyl-L-alanyl-gamma-D-glutamyl-L-lysine => ADP + Phosphate + H+ + UDPMurAc(oyl-L-Ala-D-gamma-Glu-L-Lys-D-Ala-D-Ala) in the cytosol. UDP-N-acetylmuramoyl-L-alanyl-D-glutamyl-L-lysine:alanyl-D-alanine (EC 6.3.2.10), no gene assigned.
- Undecaprenylphosphate + UDPMurAc(oyl-L-Ala-D-gamma-Glu-L-Lys-D-Ala-D-Ala) <=> UMP + MurAc(oyl-L-Ala-D-gamma-Glu-L-Lys-D-Ala-D-Ala)-diphospho- undecaprenol in the cytosol. UDPMurAc(oyl-L-Ala-D-gamma-Glu-L-Lys-D-Ala-D-Ala):undecaprenyl- (EC 2.7.8.13), no gene assigned.
- Undecaprenylphosphate + UDP-N-acetylmuramoyl-L-alanyl-D-glutamyl-6-carboxy-L-lysyl-D-alanyl- D-alanine <=> UMP + Undecaprenyl-diphospho-N-acetylmuramoyl-L-alanyl-D-glutamyl-meso-2-6-diaminopimeloyl-D-alanyl-D-alanine in the cytosol. UDPMurAc(oyl-L-Ala-D-gamma-Glu-L-Lys-D-Ala-D-Ala):undecaprenyl- (EC 2.7.8.13), no gene assigned.
- UDP-N-acetylglucosamine + Undecaprenyl-diphospho-N-acetylmuramoyl-L-alanyl-D-glutamyl-meso-2-6-diaminopimeloyl-D-alanyl-D-alanine <=> UDP + Undecaprenyl-diphospho-N-acetylmuramoyl--N-acetylglucosamine-L-ala-D-glu-meso-2-6-diaminopimeloyl-D-ala-D-ala in the cytosol. UDP-N-acetylglucosamine-N-acetylmuramyl-(pentapeptide)pyrophosphoryl-undecaprenol N-acetylglucosamine transferase (EC 2.4.1.227), no gene assigned.
- UDP-N-acetylglucosamine + MurAc(oyl-L-Ala-D-gamma-Glu-L-Lys-D-Ala-D-Ala)-diphospho- undecaprenol <=> UDP + Undecaprenyl-diphospho-N-acetylmuramoyl-(N-acetylglucosamine)-L-alanyl-gamma-D-glutamyl-L-lysyl-D-alanyl-D-alanine in the cytosol. UDP-N-acetylglucosamine-N-acetylmuramyl-(pentapeptide)pyrophosphoryl-undecaprenol N-acetylglucosamine transferase (EC 2.4.1.227), no gene assigned.
- ATP + NH3 + Undecaprenyl-diphospho-N-acetylmuramoyl-(N-acetylglucosamine)-L-alanyl-gamma-D-glutamyl-L-lysyl-D-alanyl-D-alanine => ADP + Phosphate + H+ + Undecaprenyl-diphospho-N-acetylmuramoyl-(N-acetylglucosamine)-L-alanyl-D-isoglutaminyl-L-lysyl-D-alanyl-D-alanine in the cytosol. Undecaprenyl-diphospho-N-acetylmuramoyl-(N-acetylglucosamine)- (EC 6.3.1.2), no gene assigned.
- H2O + Bactoprenyl diphosphate => Phosphate + H+ + Undecaprenylphosphate in the cytosol. Undecaprenyl-diphosphate phosphohydrolase (EC 3.6.1.27), no gene assigned.

Subsystem: Peptidoglycan biosynthesis